1196167.3 (emmamglass/PATHGENN), a genome-scale metabolic model of Listeria monocytogenes serotype 1/2a str. 10-4754: subsystems with one or two reactions
The model file names no subsystems; reactions are grouped by the subsystem or pathway that their identifiers have in BiGG, VMH, KEGG or MetaCyc, so a group may be only a fragment of its pathway.
The model names genes by KEGG entries, such as lmt:LMRG_00183. These are probably homologs, not this organism's own genes.

1. D-Arabinose-5-Phosphate Aldose-Ketose-Isomerase, EC 5.3.1.13
   D-Ribulose5-phosphate ⇌ D-Arabinose5-phosphate  (cytosol)
   Genes: lmt:LMRG_00183
Subsystem: superpathway of (Kdo)2-lipid A biosynthesis

1. Phosphoenolpyruvate:glycerone phosphotransferase, EC 2.7.1.121
   Glycerone + Phosphoenolpyruvate → Pyruvate + Glycerone-phosphate  (cytosol)
   Genes: lmo:lmo0351 or ssm:Spirs_2699 or labt:FIU93_29430 or lmo:lmo0348 or lmo:lmo0347 or stb:SGPB_0920 or tpro:Ga0080559_TMP3676 or oan:Oant_4071 or lmn:LM5578_0163 or lmo:lmo2696 or cai:Caci_1098 or lmo:lmo2695
Subsystem: glycerol degradation V

1. cis-3-Chloro-2-propene-1-ol:NAD+ oxidoreductase, EC 1.1.1.1
   cis-3-Chloro-2-propene-1-ol + NAD ⇌ cis-3-Chloroallyl aldehyde + NADH + H+  (cytosol)
   Genes: reh:H16_B1699 or lmt:LMRG_01332 or btw:BF38_4662
2. Reduced Ferredoxin:Acetylene Oxidoreductase (Atp-Hydrolysing), EC 1.18.6.1
   Ethyne + H2O + ATP + H+ + Reducedferredoxin ⇌ Ethylene + ADP + Phosphate + Oxidizedferredoxin  (cytosol)
   Genes: cad:Curi_c03680
Subsystem: Chloroalkane and chloroalkene degradation

1. Alcohol:Nad+ Oxidoreductase, EC 1.1.1.1
   (2-Naphthyl)methanol + NAD ⇌ 2-Naphthaldehyde + NADH + H+  (cytosol)
   Genes: reh:H16_B1699 or lmt:LMRG_01332 or btw:BF38_4662
2. 1-Hydroxymethylnaphthalene:Nad+ Oxidoreductase, EC 1.1.1.1
   1-Naphthalenemethanol + NAD ⇌ 1-Naphthaldehyde + NADH + H+  (cytosol)
   Genes: reh:H16_B1699 or lmt:LMRG_01332 or btw:BF38_4662
Subsystem: Naphthalene degradation

1. 3,4-Dihydroxyphenylglycolaldehyde Reductase, EC 1.1.1.1
   3,4-Dihydroxymandelaldehyde + NADH + H+ ⇌ 3,4-Dihydroxyphenylethyleneglycol + NAD  (cytosol)
   Genes: reh:H16_B1699 or lmt:LMRG_01332 or btw:BF38_4662
2. 3-Fumarylpyruvate Fumarylhydrolase, EC 3.7.1.-, 3.7.1.20, 3.7.1.5
   3-Fumarylpyruvate + H2O → Pyruvate + H+ + Fumarate  (cytosol)
   Genes: siv:SSIL_3715
Subsystem: Tyrosine metabolism

1. Retinol Dehydrogenase, EC 1.1.1.1, 1.1.1.105
   Retinol + NAD ⇌ Retinal + NADH + H+  (cytosol)
   Genes: reh:H16_B1699 or btw:BF38_4662
Subsystem: Retinol metabolism

1. Transketolase, Putative, EC 2.2.1.1
   D-fructose-6-phosphate + Glyceraldehyde3-phosphate ⇌ D-Xylulose5-phosphate + D-Erythrose4-phosphate  (cytosol)
   Genes: apv:Apar_0129 or lmo:lmo1033 or lms:LMLG_0707 or lmj:LMOG_01847 or lmn:LM5578_1443 or lmn:LM5578_1114
2. Sedoheptulose 1,7-Bisphosphate D-Glyceraldehyde-3-Phosphate-Lyase, EC 4.1.2.-, 4.1.2.13
   D-Erythrose4-phosphate + Glycerone-phosphate ⇌ Sedoheptulose 1,7-bisphosphate  (cytosol)
   Genes: lmo:lmo2134 or lmo:lmo2133 or lmo:lmo0359
Subsystem: Carbon fixation in photosynthetic organisms

1. Glu-Trna(Gln):L-Glutamine Amido-Ligase(Adp-Forming), EC 6.3.5.7
   L-Glutamine + Glu-tRNA(Gln) + H2O + ATP ⇌ Gln-tRNA(Gln) + ADP + Phosphate + L-Glutamate + H+  (cytosol)
   Genes: lmo:lmo1755 or lmo:lmo1756 or lmo:lmo1754
2. Asp-tRNA(Asn):L-glutamine amido-ligase (ADP-forming), EC 6.3.5.6
   Asn-tRNA(Asn) + ADP + Phosphate + L-Glutamate + 2 H+ ⇌ Asp-tRNA(Asn) + H2O + ATP + L-Glutamine  (cytosol)
   Genes: lmo:lmo1755 or lmo:lmo1756 or lmo:lmo1754
Subsystem: Aminoacyl-tRNA biosynthesis

1. ATP:lipoate adenylyltransferase, EC 2.7.7.63
   (R)-Lipoic acid + ATP → PPi + Lipoyl-AMP  (cytosol)
   Genes: lmo:lmo0931 or lmo:lmo0764 or plh:VT85_09320
2. rxn07585, EC 2.7.7.63
   Lipoyl-AMP + Apoprotein ⇌ AMP + Protein N6-(lipoyl)lysine + 2 H+  (cytosol)
   Genes: lmo:lmo0931 or lmo:lmo0764 or plh:VT85_09320
Subsystem: Lipoic acid metabolism

1. O3-Acetyl-L-serine acetate-lyase (adding hydrogen sulfide), EC 2.5.1.47
   O-Acetyl-L-serine + Selenide ⇌ Selenocysteine + Acetate  (cytosol)
   Genes: lmo:lmo0223
Subsystem: superpathway of seleno-compound metabolism

1. rxn07486, EC 2.7.1.69
   L-Ascorbate + Protein N-pros-phosphohistidine ⇌ L-Ascorbate 6-phosphate + Protein histidine  (cytosol)
   Genes: lmo:lmo2651 or pih:UB51_09680 or lmo:lmo1972 or bcir:C2I06_15950 or lmo:lmo2650 or lmo:lmo1973 or crn:CAR_c15250 or sga:GALLO_2114 or lmn:LM5578_2172 or bli:BL01774 or lmt:LMRG_02194
Subsystem: Ascorbate and aldarate metabolism

1. R06113, EC 3.2.1.122, 3.2.1.93
   H2O + Trehalose 6-phosphate ⇌ beta-D-Glucose + beta-D-Glucose 6-phosphate  (cytosol)
   Genes: lmt:LMRG_02285 or lmo:lmo1254
Subsystem: trehalose degradation I (low osmolarity)

1. N-cyclohexylformamide hydro-lyase, EC 4.2.1.103
   N-Cyclohexylformamide + H+ ⇌ Cyclohexyl isocyanide + H2O  (cytosol)
   Genes: mmr:Mmar10_2904
2. epsilon-Caprolactone lactonohydrolase, EC 3.1.1.-, 3.1.1.17
   2-Oxepanone + H2O → 6-Hydroxyhexanoate + H+  (cytosol)
   Genes: lmoi:VV02_16325 or dal:Dalk_2056 or brc:BCCGELA001_30945
Subsystem: Caprolactam degradation

1. CTP:3-deoxy-D-manno-octulosonate cytidylyltransferase, EC 2.7.7.38
   KDO + CTP → CMP-KDO + PPi + H+  (cytosol)
   Genes: lyj:FKV23_08795
2. Udp-2,3-Bis(3-Hydroxytetradecanoyl)Glucosamine:2,3-Bis-(3-Hydroxytetradecanoyl)-Alpha-D-Glucosaminyl-1-Phosphate 2,3-Bis(3-Hydroxytetradecanoyl)-Glucosaminyltransferase, EC 2.4.1.182
   UDP-2,3-bis(3-hydroxytetradecanoyl)glucosamine + Lipid X ⇌ Lipid A disaccharide + UDP  (cytosol)
   Genes: bacc:BRDCF_p905
Subsystem: Lipopolysaccharide biosynthesis

1. 5-fluoromuconolactone lactonohydrolase, EC 3.1.1.45
   5-Fluoromuconolactone + H2O ⇌ F- + 2 H+ + Maleylacetate  (cytosol)
   Genes: llu:AKJ09_01258 or chiz:HQ393_15120
2. 4-fluoromuconolactone lactonohydrolase, EC 3.1.1.45
   4-Fluoromuconolactone + H2O ⇌ 2 H+ + F- + Maleylacetate  (cytosol)
   Genes: llu:AKJ09_01258 or chiz:HQ393_15120
Subsystem: Fluorobenzoate degradation

1. Udp-N-Acetyl-D-Glucosamine:Undecaprenyl-Phosphate N-Acetyl-D-Glucosamine Phosphotransferase, EC 2.7.8.33
   UDP-N-acetylglucosamine + Undecaprenylphosphate ⇌ Undecaprenyl diphospho N-acetyl-glucosamine + UMP  (cytosol)
   Genes: lmo:lmo0959 or lmo:lmo2519
Subsystem: enterobacterial common antigen biosynthesis

1. Atp:3'-Dephospho-Coa 5-Triphosphoribosyltransferase, EC 2.4.2.52, 2.7.8.25
   Dephospho-CoA + ATP ⇌ 2'-(5''-triphosphoribosyl)-3'-dephospho-CoA + Adenine  (cytosol)
   Genes: auh:AWM75_07060
Subsystem: citrate lyase activation

1. ATP:molybdopterin adenylyltransferase, EC 2.7.7.75
   Molybdopterin + ATP ⇌ 5'-O-{[({[(5aR,8R,9aR)-2-amino-4-oxo-6-sulfanyl-7-sulfido-3,5,5a,8,9a,10-hexahydro-4H-pyrano[3,2-g]pteridin-8-yl]methoxy}phosphinato)oxy]phosphinato}adenosine + PPi  (cytosol)
   Genes: lmo:lmo1048 or rpne:NCTC8284_03738
2. Adenylyl-Molybdopterin:Molybdate Molybdate Transferase (Amp-Forming), EC 2.10.1.1
   Molybdate + 5'-O-{[({[(5aR,8R,9aR)-2-amino-4-oxo-6-sulfanyl-7-sulfido-3,5,5a,8,9a,10-hexahydro-4H-pyrano[3,2-g]pteridin-8-yl]methoxy}phosphinato)oxy]phosphinato}adenosine + H+ ⇌ Mo-molybdopterin + H2O + AMP  (cytosol)
   Genes: iva:Isova_2221 or aai:AARI_04680 or suld:B5M07_13940 or lxl:KDY119_02433 or lmo:lmo1042
Subsystem: molybdenum cofactor biosynthesis

1. Sulfatide sulfohydrolase, EC 3.1.6.1, 3.1.6.8
   Sulfatide + H2O ⇌ Cerebroside + Sulfate + H+  (cytosol)
   Genes: vir:X953_15095
Subsystem: Sphingolipid metabolism

1. 1-deoxy-1-imino-D-erythrose 4-phosphate synthase, EC 2.2.1.1
   Aminofructose 6-phosphate + ribose-5-phosphate ⇌ Iminoerythrose 4-phosphate + Sedoheptulose7-phosphate  (cytosol)
   Genes: apv:Apar_0129 or lmo:lmo1033 or lms:LMLG_0707 or lmj:LMOG_01847 or lmn:LM5578_1443 or lmn:LM5578_1114
2. rxn04447
   NAD + UDP-glucose ⇌ UDP-3-ketoglucose + NADH + H+  (cytosol)
   Genes: saq:Sare_1256
Subsystem: Biosynthesis of ansamycins

1. 2,3-Dihydroxy-4'-Chlorobiphenyl:Oxygen 1,2-Oxidoreductase (Decyclizing), EC 1.13.11.39
   2,3-Dihydroxy-4'-chlorobiphenyl + O2 → 2-Hydroxy-6-oxo-6-(4'-chlorophenyl)-hexa-2,4-dienoate + H+  (cytosol)
   Genes: pnp:IJ22_06970
2. Biphenyl-2,3-diol:oxygen 1,2-oxidoreductase (decyclizing), EC 1.13.11.39
   3-Phenylcatechol + O2 → 2,6-Dioxo-6-phenylhexa-3-enoate + H+  (cytosol)
   Genes: pnp:IJ22_06970
Subsystem: Dioxin degradation

1. rxn03569, EC 1.13.11.-
   1,1-Dichloro-2-(dihydroxy-4'-chlorophenyl)-2-(4'- chlorophenyl)ethylene + O2 → 6-Oxo-2-hydroxy-7-(4'-chlorophenyl)-3,8,8-trichloroocta-2E,4E,7E- trienoate + H+  (cytosol)
   Genes: pnp:IJ22_06970
Subsystem: DDT degradation

1. Atech2, EC 4.2.1.119, 4.2.1.17, 4.2.1.55
   3-Hydroxybutanoyl-CoA ⇌ H2O + Crotonyl-CoA  (cytosol)
   Genes: dex:HWD60_13890
Subsystem: unsaturated, even numbered fatty acid beta-oxidation

1. S-Adenosyl-L-Methionine:Dtdp-3-Amino-3,4,6-Trideoxy-Alpha-D-Glucopyranose 3-N,N-Dimethyltransferase, EC 2.1.1.234
   dTDP-3-amino-3,4,6-trideoxy-alpha-D-glucose + 2 S-Adenosyl-L-methionine → dTDP-alpha-D-desosamine + 2 S-Adenosyl-homocysteine + 2 H+  (cytosol)
   Genes: ams:AMIS_50600
Subsystem: Polyketide sugar unit biosynthesis

1. Cephalosporin-C acetylhdrolase, EC 3.1.1.41
   Cephalosporin C + H2O ⇌ Deacetylcephalosporin C + Acetate + H+  (cytosol)
   Genes: ppsc:EHS13_11870
Subsystem: Penicillin and cephalosporin biosynthesis

1. Pyruvate Dehydrogenase, EC 1.2.1.-, 1.2.1.M10, 1.2.4.1
   NAD + CoA + Pyruvate ⇌ NADH + CO2 + Acetyl-CoA  (cytosol)
   Genes: lmo:lmo1052 or ppan:ESD82_08245 or lmn:LM5578_1137 or lmt:LMRG_00821 or lmo:lmo1053 or lmo:lmo1055
Subsystem: pyruvate fermentation to acetate and lactate I

1. glutarate-semialdehyde:NAD+ oxidoreductase, EC 1.2.1.20
   5-Oxopentanoate + H2O + NAD ⇌ Glutarate + NADH + 2 H+  (cytosol)
   Genes: lmoq:LM6179_1229
2. D-Lysine:2-oxocarboxylate aminotransferase, EC 2.6.1.21
   D-Lysine + 2-Oxo acid ⇌ 2-Oxo-6-aminocaproate + D-Amino acid  (cytosol)
   Genes: lmn:LM5578_1766
Subsystem: Lysine degradation

1. Propionate--Coa Ligase, EC 6.2.1.1, 6.2.1.17
   ATP + CoA + Propionate → PPi + AMP + H+ + Propionyl-CoA  (cytosol)
   Genes: llm:llmg_0627 or lmoq:LM6179_0134
Subsystem: beta-alanine biosynthesis II

1. S-Adenosyl-L-Methionine:Caffeoyl-Coa 3-O-Methyltransferase, EC 2.1.1.104
   5-Hydroxyferuloyl-CoA + S-Adenosyl-L-methionine ⇌ Sinapoyl-CoA + S-Adenosyl-homocysteine + H+  (cytosol)
   Genes: bce:BC4378
2. Beta-D-Glucosyl-2-Coumarinate Glucohydrolase, EC 3.2.1.21
   beta-D-Glucosyl-2-coumarinate + H2O ⇌ 2-Coumarinate + beta-D-Glucose  (cytosol)
   Genes: lmg:LMKG_01540 or now:GBF35_11770 or lms:LMLG_1511 or lmos:LMOSLCC7179_2752 or noa:BKM31_32915
Subsystem: Phenylpropanoid biosynthesis

1. N-Acetyl-D-galactosaminyl-(N-acetylneuraminyl)-D-galactosyl-D- glucosylceramide N-acetylhexosaminohydrolase, EC 3.2.1.52
   GM2 + H2O ⇌ N-Acetyl-beta-D-galactosamine + GM3  (cytosol)
   Genes: pmuc:ING2E5A_2261
Subsystem: Glycosphingolipid biosynthesis - ganglio series

1. Hydroxymethylglutaryl Coa Synthase, Mitochondrial, EC 2.3.3.10, 4.1.3.5
   Acetoacetyl-CoA + H2O + Acetyl-CoA → CoA + H+ + HMG-CoA  (cytosol)
   Genes: lmn:LM5578_1556
Subsystem: Synthesis and degradation of ketone bodies

1. Propanoyl-Coa:Nadp+ 2-Oxidoreductase, Nucleus, EC 1.3.1.-, 1.3.1.84
   NADP + Propionyl-CoA ⇌ NADPH + H+ + Acrylyl-CoA  (cytosol)
   Genes: lmt:LMRG_00461
Subsystem: Carbon fixation pathways in prokaryotes

1. Plasmenylethanolamine ethanolamine phosphohydrolase, EC 3.1.4.3
   Plasmenylethanolamine + H2O ⇌ 1-Alkenyl-2-acylglycerol + H+ + Phosphoethanolamine  (cytosol)
   Genes: lmr:LMR479A_0214
2. R07385, EC 3.1.4.4
   H2O + Plasmenylethanolamine ⇌ 2-Acyl-1-(1-alkenyl)-sn-glycero-3-phosphate + H+ + Aminoethanol  (cytosol)
   Genes: pprf:DPRO_1097
Subsystem: Ether lipid metabolism

1. rxn07573, EC 1.1.1.-
   3-Oxostearoyl-CoA + NADPH + H+ ⇌ 3-Hydroxystearoyl-CoA + NADP  (cytosol)
   Genes: lmo:lmo2815 or lmn:LM5578_1535 or mhg:MHY_17600 or spoa:EQM13_17665 or lmn:LM5578_2009
Subsystem: Biosynthesis of unsaturated fatty acids

1. D-Arginine:2-oxoglutarate aminotransferase, EC 2.6.1.21
   D-Arginine + 2-Oxo acid ⇌ 2-Oxo-5-guanidinopentanoate + D-Amino acid  (cytosol)
   Genes: lmn:LM5578_1766
2. D-Ornithine:2-oxoglutarate aminotransferase, EC 2.6.1.21
   D-Ornithine + 2-Oxo acid ⇌ 2-Oxo-5-aminovalerate + D-Amino acid  (cytosol)
   Genes: lmn:LM5578_1766
Subsystem: D-Arginine and D-ornithine metabolism

1. (R)-Prunasin beta-D-glucohydrolase, EC 3.2.1.118
   H2O + (R)-Prunasin ⇌ Mandelonitrile + ALPHA-D-GLUCOSE  (cytosol)
   Genes: lmg:LMKG_01540 or now:GBF35_11770 or lms:LMLG_1511 or lmos:LMOSLCC7179_2752 or noa:BKM31_32915
2. amygdalin beta-glucosidase, EC 3.2.1.117
   (R)-Prunasin + ALPHA-D-GLUCOSE ⇌ (R)-Amygdalin + H2O  (cytosol)
   Genes: lmg:LMKG_01540 or now:GBF35_11770 or lms:LMLG_1511 or lmos:LMOSLCC7179_2752 or noa:BKM31_32915
Subsystem: Cyanoamino acid metabolism

1. acetyl-CoA:demethylphosphinothricin N-acetyltransferase, EC 2.3.1.-, 2.3.1.183
   Demethylphosphinothricin + Acetyl-CoA ⇌ N-Adpt + CoA + H+  (cytosol)
   Genes: saly:E8E00_06170
Subsystem: Phosphonate and phosphinate metabolism

1. Androsta-1,4-Diene-3,17-Dione,Nadh:Oxygen Oxidoreductase (9Alpha-Hydroxylating), EC 1.14.13.142
   1,4-Androstadiene-3,17-dione + NADH + O2 + H+ → 9alpha-Hydroxyandrosta-1,4-diene-3,17-dione + H2O + NAD  (cytosol)
   Genes: gmr:GmarT_59890
Subsystem: Steroid degradation

1. Carbonic acid hydro-lyase, EC 4.2.1.1
   H+ + H2CO3 ⇌ H2O + CO2  (cytosol)
   Genes: alg:AQULUS_11450 or asip:AQUSIP_11000 or lmc:Lm4b_00826
Subsystem: cyanate degradation

1. Glutathione: 15-HPETE oxidoreductase, EC 1.11.1.9
   15(S)-HPETE + 2 GSH → 15(S)-HETE + H2O + Oxidized glutathione  (cytosol)
   Genes: lmo:lmo0983
2. Glutathione: 5-HPETE oxidoreductase, EC 1.11.1.9
   5(S)-HPETE + 2 GSH → 5-HETE + H2O + Oxidized glutathione  (cytosol)
   Genes: lmo:lmo0983
Subsystem: Arachidonic acid metabolism

1. 4-amino-5-aminomethyl-2-methylpyrimidine aminohydrolase, EC 3.5.99.2
   NH3 + Toxopyrimidine → (4-amino-2-methylpyrimidin-5-yl)methanaminium + H2O + H+  (cytosol)
   Genes: lms:LMLG_0735
Subsystem: base-degraded thiamine salvage

1. 2-Oxoglutarate dehydrogenase complex, EC 1.2.1.M9, 1.2.4.2, 1.8.1.4
   NAD + CoA + 2-Oxoglutarate ⇌ NADH + CO2 + Succinyl-CoA  (cytosol)
   Genes: lmt:LMRG_00821 or lmo:lmo1055
Subsystem: superpathway of cytosolic glycolysis (plants), pyruvate dehydrogenase and TCA cycle

1. 2',7-dihydroxy-4',5'-methylenedioxyisoflavone reductase, EC 1.3.1.45
   Vestitone + NADP ⇌ 2'-Hydroformononetin + NADPH + 2 H+  (cytosol)
   Genes: vni:VIBNI_A1944
Subsystem: Isoflavonoid biosynthesis

1. L-Aspartate-4-Semialdehyde Hydro-Lyase (Adding Pyruvate And Cyclizing), EC 4.2.1.52
   Pyruvate + L-Aspartate4-semialdehyde → Dihydrodipicolinate + 2 H2O + H+  (cytosol)
Subsystem: L-lysine biosynthesis I

1. RXN-9458.ce
   2 Fe2+ [extracellular] → 2 Fe2+ [cytosol]
Subsystem: iron reduction and absorption

1. Udp-N-Acetyl-D-Mannosamine:N-Acetyl-Beta-D-Glucosaminyldiphosphoundecaprenol Beta-1,4-N-Acetylmannosaminyltransferase, EC 2.4.1.187
   Undecaprenyl diphospho N-acetyl-glucosamine + UDP-N-acetyl-D-mannosamine → N-Acetyl-beta-D-mannosaminyl-1,4-N-acetyl-D- glucosaminyldiphosphoundecaprenol + UDP  (cytosol)
Subsystem: poly(ribitol phosphate) wall teichoic acid biosynthesis I (B. subtilis)

1. Malonyl-[Acyl-Carrier-Protein] Carboxy-Lyase, EC 2.3.1.-, 2.3.1.41, 4.1.1.-
   Malonyl-acyl-carrierprotein- → CO2 + Acetyl-ACP  (cytosol)
Subsystem: superpathway of fatty acid biosynthesis initiation (E. coli)

1. Farnesyl Diphosphate:Isopentenyl Diphosphate Farnesyl Cistransferase, EC 2.5.1.-
   Isopentenyldiphosphate + Farnesyldiphosphate → trans,trans,cis-Geranylgeranyl diphosphate + PPi + H+  (cytosol)
Subsystem: rubber biosynthesis

1. L-aspartate transport via diffusion (extracellular to periplasm)
   L-Aspartate [extracellular] → L-Aspartate [cytosol]
2. L-alanine transport via diffusion (extracellular to periplasm)
   L-Alanine [extracellular] → L-Alanine [cytosol]
Subsystem: C4 photosynthetic carbon assimilation cycle, NAD-ME type

1. F or mate-hydrogen lyase
   Formate + H+ → CO2 + H2  (cytosol)
Subsystem: mixed acid fermentation

1. Citrullinase, EC 3.5.1.20
   H2O + 2 H+ + Citrulline → CO2 + NH3 + Ornithine  (cytosol)
Subsystem: L-proline biosynthesis II (from arginine)